Membrane Metabolism in an organism or community that the file does not name
Subsystem of NT5001 (franciscozorrilla/melanie_screen_GEMs), a genome-scale metabolic model of an organism or community that the file does not name. It holds 10 reactions.
The model file names no subsystems; reactions are grouped by the subsystem or pathway that their identifiers have in BiGG, VMH, KEGG or MetaCyc, so a group may be only a fragment of its pathway.

1. FASm220
   3 H+ + (S)-Methylmalonyl-CoA + 2 Nicotinamide adenine dinucleotide phosphate - reduced + Arachidic acid -> CO2 + Coenzyme A + H2O + 2 Nicotinamide adenine dinucleotide phosphate + Methyl behenic acid  (cytosol)

2. FASm240
   3 H+ + (S)-Methylmalonyl-CoA + 2 Nicotinamide adenine dinucleotide phosphate - reduced + Methyl behenic acid -> CO2 + Coenzyme A + H2O + 2 Nicotinamide adenine dinucleotide phosphate + Dimethyl lignoceric acid  (cytosol)

3. FASm260
   3 H+ + (S)-Methylmalonyl-CoA + 2 Nicotinamide adenine dinucleotide phosphate - reduced + Dimethyl lignoceric acid -> CO2 + Coenzyme A + H2O + 2 Nicotinamide adenine dinucleotide phosphate + Tri-methyl hexacosanoate  (cytosol)

4. FASm280
   3 H+ + (S)-Methylmalonyl-CoA + 2 Nicotinamide adenine dinucleotide phosphate - reduced + Tri-methyl hexacosanoate -> CO2 + Coenzyme A + H2O + 2 Nicotinamide adenine dinucleotide phosphate + Tetra-methyl octacosanoate  (cytosol)

5. PDIMAS
   2 H+ + 2 Tetra-methyl octacosanoate + Phthiocerol A -> 2 H2O + Phthiocerol dimycocerosate A (Mtb)  (cytosol)

6. ARACHTA
   Acyl carrier protein + Arachidyl coenzyme A <-> Coenzyme A + Eicosanoyl-ACP (n-C20:0)  (cytosol)

7. PREPTHS
   14 H+ + 2 Malonyl-CoA + 2 (S)-Methylmalonyl-CoA + 10 Nicotinamide adenine dinucleotide phosphate - reduced + Eicosanoyl-ACP (n-C20:0) -> 2 CO2 + 4 Coenzyme A + 5 H2O + 10 Nicotinamide adenine dinucleotide phosphate + Phthiocerol precursor bound ACP  (cytosol)

8. PREPHACPH
   H2O + Phthiocerol precursor bound ACP -> Acyl carrier protein + H+ + Phthiocerol precursor  (cytosol)

9. PHTHDLS
   H+ + Phthiocerol precursor -> CO2 + Phthiodolone  (cytosol)

10. PHTHS
   S-Adenosyl-L-methionine + Nicotinamide adenine dinucleotide phosphate - reduced + Phthiodolone -> S-Adenosyl-L-homocysteine + Nicotinamide adenine dinucleotide phosphate + Phthiocerol A  (cytosol)